Biosynthesis of amino acids - Haemophilus influenzae PittEE (nontypeable)
KEGG pathway hip01230
Organism: Haemophilus influenzae PittEE (nontypeable) (Prokaryotes > Bacteria > other Gammaproteobacteria > Haemophilus)
The steps and any description are KEGG's general ones. This genome's genes are matched to them by orthology.
Class: Pathway map

This map presents a modular architecture of the biosynthesis pathways of twenty amino acids, which may be viewed as consisting of the core part and its extensions. The core part is the KEGG module for conversion of three-carbon compounds from glyceraldehyde-3P to pyruvate, together with the pathways around serine and glycine. This KEGG module is the most conserved one in the KEGG MODULE database and is found in almost all the completely sequenced genomes. The extensions are the pathways containing the reaction modules RM001, RM033, RM032, and RM002 for biosynthesis of branched-chain amino acids (left) and basic amino acids (bottom), and the pathways for biosynthesis of histidine and aromatic amino acids (top right). It is interesting to note that the so-called essential amino acids that cannot be synthesized in human and other organisms generally appear in these extensions. Furthermore, the bottom extension of basic amino acids appears to be most divergent containing multiple pathways for lysine biosynthesis and multiple gene sets for arginine biosynthesis.

## Valine/isoleucine biosynthesis, pyruvate => valine / 2-oxobutanoate => isoleucine (module M00019, complete in this genome)
(1) Pyruvate => (S)-2-Acetolactate. (S)-2-Acetolactate + CO2 <=> 2 Pyruvate (R00226, EC 2.2.1.6). Catalysed by acetolactate synthase I/II/III large subunit: CGSHiEE_05525, CGSHiEE_08430; acetolactate synthase I/III small subunit: ilvH (CGSHiEE_05520).
(2) (S)-2-Acetolactate <=> 3-Hydroxy-3-methyl-2-oxobutanoic acid (R05071, EC 1.1.1.86). Catalysed by ketol-acid reductoisomerase: CGSHiEE_08680.
(3) 3-Hydroxy-3-methyl-2-oxobutanoic acid => (R)-2,3-Dihydroxy-3-methylbutanoate. (R)-2,3-Dihydroxy-3-methylbutanoate + NADP+ <=> 3-Hydroxy-3-methyl-2-oxobutanoic acid + NADPH + H+ (R04440, EC 1.1.1.86). Catalysed by ketol-acid reductoisomerase: CGSHiEE_08680.
Alternative to steps 2-3: (S)-2-Acetolactate => (R)-2,3-Dihydroxy-3-methylbutanoate. (R)-2,3-Dihydroxy-3-methylbutanoate + NADP+ <=> (S)-2-Acetolactate + NADPH + H+ (R04439, EC 1.1.1.86). Catalysed by ketol-acid reductoisomerase: CGSHiEE_08680.
(4) (R)-2,3-Dihydroxy-3-methylbutanoate => 3-Methyl-2-oxobutanoic acid. (R)-2,3-Dihydroxy-3-methylbutanoate <=> 3-Methyl-2-oxobutanoic acid + H2O (R04441, EC 4.2.1.9). Catalysed by dihydroxy-acid dehydratase: CGSHiEE_08425.
(5) 3-Methyl-2-oxobutanoic acid <=> L-Valine. L-Valine + 2-Oxoglutarate <=> 3-Methyl-2-oxobutanoic acid + L-Glutamate (R01214, EC 2.6.1.42). Catalysed by branched-chain amino acid aminotransferase: CGSHiEE_06075.
(6) New starting compound: 2-Oxobutanoate => (S)-2-Aceto-2-hydroxybutanoate. Pyruvate + 2-Oxobutanoate <=> (S)-2-Aceto-2-hydroxybutanoate + CO2 (R08648, EC 2.2.1.6). Catalysed by acetolactate synthase I/II/III large subunit: CGSHiEE_05525, CGSHiEE_08430; acetolactate synthase I/III small subunit: ilvH.
(7) (S)-2-Aceto-2-hydroxybutanoate <=> (R)-3-Hydroxy-3-methyl-2-oxopentanoate (R05069, EC 1.1.1.86). Catalysed by ketol-acid reductoisomerase: CGSHiEE_08680.
(8) (R)-3-Hydroxy-3-methyl-2-oxopentanoate => (R)-2,3-Dihydroxy-3-methylpentanoate. (R)-2,3-Dihydroxy-3-methylpentanoate + NADP+ <=> (R)-3-Hydroxy-3-methyl-2-oxopentanoate + NADPH + H+ (R05068, EC 1.1.1.86). Catalysed by ketol-acid reductoisomerase: CGSHiEE_08680.
(9) (R)-2,3-Dihydroxy-3-methylpentanoate => (S)-3-Methyl-2-oxopentanoic acid. (R)-2,3-Dihydroxy-3-methylpentanoate <=> (S)-3-Methyl-2-oxopentanoic acid + H2O (R05070, EC 4.2.1.9). Catalysed by dihydroxy-acid dehydratase: CGSHiEE_08425.
(10) (S)-3-Methyl-2-oxopentanoic acid <=> L-Isoleucine. L-Isoleucine + 2-Oxoglutarate <=> (S)-3-Methyl-2-oxopentanoic acid + L-Glutamate (R02199, EC 2.6.1.42). Catalysed by branched-chain amino acid aminotransferase: CGSHiEE_06075.

## Methionine biosynthesis, aspartate => homoserine => methionine (module M00017, complete in this genome)
(1) L-Aspartate => 4-Phospho-L-aspartate. ATP + L-Aspartate <=> ADP + 4-Phospho-L-aspartate (R00480, EC 2.7.2.4). Catalysed by bifunctional aspartokinase / homoserine dehydrogenase 1: thrA (CGSHiEE_02840).
(2) 4-Phospho-L-aspartate => L-Aspartate 4-semialdehyde. L-Aspartate 4-semialdehyde + Orthophosphate + NADP+ <=> 4-Phospho-L-aspartate + NADPH + H+ (R02291, EC 1.2.1.11). Catalysed by aspartate-semialdehyde dehydrogenase: CGSHiEE_08980.
(3) L-Aspartate 4-semialdehyde => L-Homoserine. L-Homoserine + NAD+ <=> L-Aspartate 4-semialdehyde + NADH + H+ (R01773, EC 1.1.1.3). Catalysed by bifunctional aspartokinase / homoserine dehydrogenase 1: thrA. Alternatively: L-Homoserine + NADP+ <=> L-Aspartate 4-semialdehyde + NADPH + H+ (R01775, EC 1.1.1.3). Catalysed by bifunctional aspartokinase / homoserine dehydrogenase 1: thrA.
(4) L-Homoserine => O-Succinyl-L-homoserine. Succinyl-CoA + L-Homoserine <=> CoA + O-Succinyl-L-homoserine (R01777, EC 2.3.1.46). Catalysed by homoserine O-acetyltransferase/O-succinyltransferase: CGSHiEE_04070.
(5) O-Succinyl-L-homoserine => L-Cystathionine. O-Succinyl-L-homoserine + L-Cysteine <=> L-Cystathionine + Succinate (R03260, EC 2.5.1.48). Catalysed by cystathionine gamma-synthase: CGSHiEE_02855.
(6) From the product of step 3: L-Homoserine => O-Phospho-L-homoserine. ATP + L-Homoserine <=> ADP + O-Phospho-L-homoserine (R01771, EC 2.7.1.39). Catalysed by homoserine kinase: CGSHiEE_02845.
(7) O-Phospho-L-homoserine => L-Cystathionine. Reaction R13363. No gene is listed for this step.
(8) L-Cystathionine => L-Homocysteine. L-Cystathionine + H2O <=> L-Homocysteine + Ammonia + Pyruvate (R01286, EC 4.4.1.13). Catalysed by cysteine-S-conjugate beta-lyase: CGSHiEE_02660; cysteine-S-conjugate beta-lyase: CGSHiEE_06520.
(9) L-Homocysteine => L-Methionine. 5-Methyltetrahydropteroyltri-L-glutamate + L-Homocysteine <=> Tetrahydropteroyltri-L-glutamate + L-Methionine (R04405, EC 2.1.1.14). Catalysed by 5-methyltetrahydropteroyltriglutamate--homocysteine methyltransferase: CGSHiEE_03520.

## Shikimate pathway, phosphoenolpyruvate + erythrose-4P => chorismate (module M00022, complete in this genome)
(1) Phosphoenolpyruvate + D-Erythrose 4-phosphate => 2-Dehydro-3-deoxy-D-arabino-heptonate 7-phosphate. Phosphoenolpyruvate + D-Erythrose 4-phosphate + H2O <=> 2-Dehydro-3-deoxy-D-arabino-heptonate 7-phosphate + Orthophosphate (R01826, EC 2.5.1.54). Catalysed by 3-deoxy-7-phosphoheptulonate synthase: CGSHiEE_05315.
(2) 2-Dehydro-3-deoxy-D-arabino-heptonate 7-phosphate => 3-Dehydroquinate. 2-Dehydro-3-deoxy-D-arabino-heptonate 7-phosphate <=> 3-Dehydroquinate + Orthophosphate (R03083, EC 4.2.3.4). Catalysed by 3-dehydroquinate synthase: CGSHiEE_02200.
(3) 3-Dehydroquinate => 3-Dehydroshikimate. 3-Dehydroquinate <=> 3-Dehydroshikimate + H2O (R03084, EC 4.2.1.10). Catalysed by 3-dehydroquinate dehydratase II: CGSHiEE_07110.
(4) 3-Dehydroshikimate => Shikimate. Shikimate + NADP+ <=> 3-Dehydroshikimate + NADPH + H+ (R02413, EC 1.1.1.25). Catalysed by shikimate dehydrogenase: CGSHiEE_08920.
(5) Shikimate => Shikimate 3-phosphate. ATP + Shikimate <=> ADP + Shikimate 3-phosphate (R02412, EC 2.7.1.71). Catalysed by shikimate kinase: CGSHiEE_02205.
(6) Shikimate 3-phosphate => 5-O-(1-Carboxyvinyl)-3-phosphoshikimate. Phosphoenolpyruvate + Shikimate 3-phosphate <=> Orthophosphate + 5-O-(1-Carboxyvinyl)-3-phosphoshikimate (R03460, EC 2.5.1.19). Catalysed by 3-phosphoshikimate 1-carboxyvinyltransferase: CGSHiEE_05550.
(7) 5-O-(1-Carboxyvinyl)-3-phosphoshikimate => Chorismate. 5-O-(1-Carboxyvinyl)-3-phosphoshikimate <=> Chorismate + Orthophosphate (R01714, EC 4.2.3.5). Catalysed by chorismate synthase: CGSHiEE_02270.

## Tryptophan biosynthesis, chorismate => tryptophan (module M00023, complete in this genome)
(1) Chorismate => Anthranilate. Chorismate + Ammonia <=> Anthranilate + Pyruvate + H2O (R00985, EC 4.1.3.27). Catalysed by anthranilate synthase component I: sbcB (CGSHiEE_04490); anthranilate synthase component II: CGSHiEE_04495. Alternatively: Chorismate + L-Glutamine <=> Anthranilate + Pyruvate + L-Glutamate (R00986, EC 4.1.3.27). Catalysed by anthranilate synthase component I: sbcB; anthranilate synthase component II: CGSHiEE_04495.
(2) Anthranilate => N-(5-Phospho-D-ribosyl)anthranilate. N-(5-Phospho-D-ribosyl)anthranilate + Diphosphate <=> Anthranilate + 5-Phospho-alpha-D-ribose 1-diphosphate (R01073, EC 2.4.2.18). Catalysed by anthranilate phosphoribosyltransferase: trpD (CGSHiEE_04510).
(3) N-(5-Phospho-D-ribosyl)anthranilate <=> 1-(2-Carboxyphenylamino)-1-deoxy-D-ribulose 5-phosphate (R03509, EC 5.3.1.24). Catalysed by indole-3-glycerol phosphate synthase / phosphoribosylanthranilate isomerase: CGSHiEE_04515.
(4) 1-(2-Carboxyphenylamino)-1-deoxy-D-ribulose 5-phosphate => Indoleglycerol phosphate. 1-(2-Carboxyphenylamino)-1-deoxy-D-ribulose 5-phosphate <=> Indoleglycerol phosphate + CO2 + H2O (R03508, EC 4.1.1.48). Catalysed by indole-3-glycerol phosphate synthase / phosphoribosylanthranilate isomerase: CGSHiEE_04515.
(5) Indoleglycerol phosphate => L-Tryptophan. L-Serine + Indoleglycerol phosphate <=> L-Tryptophan + D-Glyceraldehyde 3-phosphate + H2O (R02722, EC 4.2.1.20). Catalysed by tryptophan synthase alpha chain: CGSHiEE_04745; tryptophan synthase beta chain: CGSHiEE_04740.

## Glycolysis, core module involving three-carbon compounds (module M00002, complete in this genome)
(1) Glycerone phosphate <=> D-Glyceraldehyde 3-phosphate. D-Glyceraldehyde 3-phosphate <=> Glycerone phosphate (R01015, EC 5.3.1.1). Catalysed by triosephosphate isomerase (TIM): CGSHiEE_08705.
(2) D-Glyceraldehyde 3-phosphate <=> 3-Phospho-D-glyceroyl phosphate. D-Glyceraldehyde 3-phosphate + Orthophosphate + NAD+ <=> 3-Phospho-D-glyceroyl phosphate + NADH + H+ (R01061, EC 1.2.1.12). Catalysed by glyceraldehyde 3-phosphate dehydrogenase (phosphorylating): CGSHiEE_03315.
(3) 3-Phospho-D-glyceroyl phosphate <=> 3-Phospho-D-glycerate. ATP + 3-Phospho-D-glycerate <=> ADP + 3-Phospho-D-glyceroyl phosphate (R01512, EC 2.7.2.3). Catalysed by phosphoglycerate kinase: pgk (CGSHiEE_00365).
(4) 3-Phospho-D-glycerate <=> 2-Phospho-D-glycerate. 2-Phospho-D-glycerate <=> 3-Phospho-D-glycerate (R01518, EC 5.4.2.11). Catalysed by 2,3-bisphosphoglycerate-dependent phosphoglycerate mutase: CGSHiEE_08310.
(5) 2-Phospho-D-glycerate <=> Phosphoenolpyruvate. 2-Phospho-D-glycerate <=> Phosphoenolpyruvate + H2O (R00658, EC 4.2.1.11). Catalysed by enolase 1/2/3: CGSHiEE_07310.
(6) Phosphoenolpyruvate => Pyruvate. ATP + Pyruvate <=> ADP + Phosphoenolpyruvate (R00200, EC 2.7.1.40). Catalysed by pyruvate kinase: CGSHiEE_05445.

## Pentose phosphate pathway, non-oxidative phase, fructose-6P => ribose-5P (module M00007, complete in this genome)
(1) D-Fructose 6-phosphate + D-Glyceraldehyde 3-phosphate <=> D-Erythrose 4-phosphate + D-Xylulose 5-phosphate (R01067, EC 2.2.1.1). Catalysed by transketolase: CGSHiEE_06900.
(2) D-Erythrose 4-phosphate + D-Fructose 6-phosphate <=> Sedoheptulose 7-phosphate + D-Glyceraldehyde 3-phosphate. Sedoheptulose 7-phosphate + D-Glyceraldehyde 3-phosphate <=> D-Erythrose 4-phosphate + D-Fructose 6-phosphate (R08575, EC 2.2.1.2). Catalysed by transaldolase: CGSHiEE_06420.
(3) Sedoheptulose 7-phosphate + D-Glyceraldehyde 3-phosphate <=> D-Ribose 5-phosphate + D-Xylulose 5-phosphate (R01641, EC 2.2.1.1). Catalysed by transketolase: CGSHiEE_06900.
(4) D-Xylulose 5-phosphate <=> D-Ribulose 5-phosphate. D-Ribulose 5-phosphate <=> D-Xylulose 5-phosphate (R01529, EC 5.1.3.1). Catalysed by ribulose-phosphate 3-epimerase: CGSHiEE_00135, CGSHiEE_08235.
(5) D-Ribulose 5-phosphate <=> D-Ribose 5-phosphate. D-Ribose 5-phosphate <=> D-Ribulose 5-phosphate (R01056, EC 5.3.1.6). Catalysed by ribose 5-phosphate isomerase A: CGSHiEE_00670.

## Serine biosynthesis, glycerate-3P => serine (module M00020, complete in this genome)
(1) 3-Phospho-D-glycerate <=> 3-Phosphonooxypyruvate. 3-Phospho-D-glycerate + NAD+ <=> 3-Phosphonooxypyruvate + NADH + H+ (R01513, EC 1.1.1.95). Catalysed by D-3-phosphoglycerate dehydrogenase / 2-oxoglutarate reductase: CGSHiEE_00665.
(2) 3-Phosphonooxypyruvate <=> O-Phospho-L-serine. O-Phospho-L-serine + 2-Oxoglutarate <=> 3-Phosphonooxypyruvate + L-Glutamate (R04173, EC 2.6.1.52). Catalysed by phosphoserine aminotransferase: CGSHiEE_06205.
(3) O-Phospho-L-serine => L-Serine. O-Phospho-L-serine + H2O <=> L-Serine + Orthophosphate (R00582, EC 3.1.3.3). Catalysed by phosphoserine phosphatase: serB (CGSHiEE_06895).

## Proline biosynthesis, glutamate => proline (module M00015, complete in this genome)
(1) L-Glutamate => L-Glutamyl 5-phosphate. ATP + L-Glutamate <=> ADP + L-Glutamyl 5-phosphate (R00239, EC 2.7.2.11). Catalysed by glutamate 5-kinase: CGSHiEE_07510.
(2) L-Glutamyl 5-phosphate => L-Glutamate 5-semialdehyde. L-Glutamate 5-semialdehyde + Orthophosphate + NADP+ <=> L-Glutamyl 5-phosphate + NADPH + H+ (R03313, EC 1.2.1.41). Catalysed by glutamate-5-semialdehyde dehydrogenase: CGSHiEE_03940.
(3) L-Glutamate 5-semialdehyde => (S)-1-Pyrroline-5-carboxylate. L-Glutamate 5-semialdehyde <=> (S)-1-Pyrroline-5-carboxylate + H2O (R03314). Non-enzymatic.
(4) (S)-1-Pyrroline-5-carboxylate => L-Proline. L-Proline + NADP+ <=> (S)-1-Pyrroline-5-carboxylate + NADPH + H+ (R01251, EC 1.5.1.2). Catalysed by pyrroline-5-carboxylate reductase: CGSHiEE_01515.

## Cysteine biosynthesis, serine => cysteine (module M00021, complete in this genome)
(1) L-Serine => O-Acetyl-L-serine. L-Serine + Acetyl-CoA <=> O-Acetyl-L-serine + CoA (R00586, EC 2.3.1.30). Catalysed by serine O-acetyltransferase: cysE (CGSHiEE_02005).
(2) O-Acetyl-L-serine + Hydrogen sulfide => L-Cysteine. O-Acetyl-L-serine + Hydrogen sulfide <=> L-Cysteine + Acetate (R00897, EC 2.5.1.47). Catalysed by cysteine synthase: CGSHiEE_06545.

## Lysine biosynthesis, succinyl-DAP pathway, aspartate => lysine (module M00016, partly present)
(1) L-Aspartate => 4-Phospho-L-aspartate. Reaction R00480 (thrA), as in step 1 of module M00017.
(2) 4-Phospho-L-aspartate => L-Aspartate 4-semialdehyde. Reaction R02291 (CGSHiEE_08980), as in step 2 of module M00017.
(3) L-Aspartate 4-semialdehyde => (2S,4S)-4-Hydroxy-2,3,4,5-tetrahydrodipicolinate. L-Aspartate 4-semialdehyde + Pyruvate <=> (2S,4S)-4-Hydroxy-2,3,4,5-tetrahydrodipicolinate + H2O (R10147, EC 4.3.3.7). Catalysed by 4-hydroxy-tetrahydrodipicolinate synthase: CGSHiEE_01790.
(4) (2S,4S)-4-Hydroxy-2,3,4,5-tetrahydrodipicolinate => 2,3,4,5-Tetrahydrodipicolinate. 2,3,4,5-Tetrahydrodipicolinate + NAD+ + H2O <=> (2S,4S)-4-Hydroxy-2,3,4,5-tetrahydrodipicolinate + NADH + H+ (R04198, EC 1.17.1.8). Catalysed by 4-hydroxy-tetrahydrodipicolinate reductase: CGSHiEE_05135. Alternatively: 2,3,4,5-Tetrahydrodipicolinate + NADP+ + H2O <=> (2S,4S)-4-Hydroxy-2,3,4,5-tetrahydrodipicolinate + NADPH + H+ (R04199, EC 1.17.1.8). Catalysed by 4-hydroxy-tetrahydrodipicolinate reductase: CGSHiEE_05135.
(5) 2,3,4,5-Tetrahydrodipicolinate => N-Succinyl-2-L-amino-6-oxoheptanedioate. Succinyl-CoA + 2,3,4,5-Tetrahydrodipicolinate + H2O <=> CoA + N-Succinyl-2-L-amino-6-oxoheptanedioate (R04365, EC 2.3.1.117). Catalysed by 2,3,4,5-tetrahydropyridine-2,6-dicarboxylate N-succinyltransferase: CGSHiEE_05835.
(6) N-Succinyl-2-L-amino-6-oxoheptanedioate => N-Succinyl-LL-2,6-diaminoheptanedioate. Reaction R04475. No gene is listed for this step.
(7) N-Succinyl-LL-2,6-diaminoheptanedioate => LL-2,6-Diaminoheptanedioate. N-Succinyl-LL-2,6-diaminoheptanedioate + H2O <=> Succinate + LL-2,6-Diaminoheptanedioate (R02734, EC 3.5.1.18). Catalysed by succinyl-diaminopimelate desuccinylase: CGSHiEE_02785.
(8) LL-2,6-Diaminoheptanedioate <=> meso-2,6-Diaminoheptanedioate (R02735, EC 5.1.1.7). Catalysed by diaminopimelate epimerase: dapF (CGSHiEE_08355).
(9) meso-2,6-Diaminoheptanedioate => L-Lysine. meso-2,6-Diaminoheptanedioate <=> L-Lysine + CO2 (R00451, EC 4.1.1.20). Catalysed by diaminopimelate decarboxylase: CGSHiEE_08490.

## Histidine biosynthesis, PRPP => histidine (module M00026, partly present)
(1) 5-Phospho-alpha-D-ribose 1-diphosphate => 1-(5-Phospho-D-ribosyl)-ATP. 1-(5-Phospho-D-ribosyl)-ATP + Diphosphate <=> ATP + 5-Phospho-alpha-D-ribose 1-diphosphate (R01071, EC 2.4.2.17). Catalysed by ATP phosphoribosyltransferase: hisG (CGSHiEE_00650).
(2) 1-(5-Phospho-D-ribosyl)-ATP => Phosphoribosyl-AMP. Reaction R04035. No gene is listed for this step.
(3) Phosphoribosyl-AMP => 5-(5-Phospho-D-ribosylaminoformimino)-1-(5-phosphoribosyl)-imidazole-4-carboxamide. Reaction R04037. No gene is listed for this step.
(4) 5-(5-Phospho-D-ribosylaminoformimino)-1-(5-phosphoribosyl)-imidazole-4-carboxamide <=> N-(5'-Phospho-D-1'-ribulosylformimino)-5-amino-1-(5''-phospho-D-ribosyl)-4-imidazolecarboxamide (R04640, EC 5.3.1.16). Catalysed by phosphoribosylformimino-5-aminoimidazole carboxamide ribotide isomerase: CGSHiEE_00625.
(5) N-(5'-Phospho-D-1'-ribulosylformimino)-5-amino-1-(5''-phospho-D-ribosyl)-4-imidazolecarboxamide => D-erythro-1-(Imidazol-4-yl)glycerol 3-phosphate. N-(5'-Phospho-D-1'-ribulosylformimino)-5-amino-1-(5''-phospho-D-ribosyl)-4-imidazolecarboxamide + L-Glutamine <=> D-erythro-1-(Imidazol-4-yl)glycerol 3-phosphate + 1-(5'-Phosphoribosyl)-5-amino-4-imidazolecarboxamide + L-Glutamate (R04558, EC 4.3.2.10). Catalysed by imidazole glycerol-phosphate synthase subunit HisF: CGSHiEE_00620; imidazole glycerol-phosphate synthase subunit HisH: CGSHiEE_00630.
(6) D-erythro-1-(Imidazol-4-yl)glycerol 3-phosphate => 3-(Imidazol-4-yl)-2-oxopropyl phosphate. D-erythro-1-(Imidazol-4-yl)glycerol 3-phosphate <=> 3-(Imidazol-4-yl)-2-oxopropyl phosphate + H2O (R03457, EC 4.2.1.19). Catalysed by imidazoleglycerol-phosphate dehydratase / histidinol-phosphatase: CGSHiEE_00635.
(7) 3-(Imidazol-4-yl)-2-oxopropyl phosphate => L-Histidinol phosphate. L-Histidinol phosphate + 2-Oxoglutarate <=> 3-(Imidazol-4-yl)-2-oxopropyl phosphate + L-Glutamate (R03243, EC 2.6.1.9). Catalysed by histidinol-phosphate aminotransferase: CGSHiEE_00640.
(8) L-Histidinol phosphate => L-Histidinol. L-Histidinol phosphate + H2O <=> L-Histidinol + Orthophosphate (R03013, EC 3.1.3.15). Catalysed by imidazoleglycerol-phosphate dehydratase / histidinol-phosphatase: CGSHiEE_00635.
(9) L-Histidinol => L-Histidinal. L-Histidinol + NAD+ <=> L-Histidinal + NADH + H+ (R03012, EC 1.1.1.23). Catalysed by histidinol dehydrogenase: hisD (CGSHiEE_00645).
(10) L-Histidinal => L-Histidine. L-Histidinal + H2O + NAD+ <=> L-Histidine + NADH + H+ (R01163, EC 1.1.1.23). Catalysed by histidinol dehydrogenase: hisD.

## Phenylalanine biosynthesis, chorismate => phenylpyruvate => phenylalanine (module M00024, partly present)
(1) Chorismate <=> Prephenate (R01715, EC 5.4.99.5). Catalysed by chorismate mutase / prephenate dehydratase: CGSHiEE_06320; chorismate mutase / prephenate dehydrogenase: tyrA (CGSHiEE_04195).
(2) Prephenate => Phenylpyruvate. Prephenate <=> Phenylpyruvate + H2O + CO2 (R01373, EC 4.2.1.51). Catalysed by chorismate mutase / prephenate dehydratase: CGSHiEE_06320.
(3) Phenylpyruvate => L-Phenylalanine. L-Phenylalanine + 2-Oxoglutarate <=> Phenylpyruvate + L-Glutamate (R00694, EC 2.6.1.1, 2.6.1.9). Catalysed by aspartate aminotransferase: CGSHiEE_05750; histidinol-phosphate aminotransferase: CGSHiEE_00640.

## Tyrosine biosynthesis, chorismate => HPP => tyrosine (module M00025, partly present)
(1) Chorismate => Prephenate. Reaction R01715 (CGSHiEE_06320, tyrA), as in step 1 of module M00024.
(2) Prephenate => 3-(4-Hydroxyphenyl)pyruvate. Prephenate + NAD+ <=> 3-(4-Hydroxyphenyl)pyruvate + CO2 + NADH + H+ (R01728, EC 1.3.1.12). Catalysed by chorismate mutase / prephenate dehydrogenase: tyrA.
(3) 3-(4-Hydroxyphenyl)pyruvate => L-Tyrosine. L-Tyrosine + 2-Oxoglutarate <=> 3-(4-Hydroxyphenyl)pyruvate + L-Glutamate (R00734, EC 2.6.1.1, 2.6.1.9). Catalysed by aspartate aminotransferase: CGSHiEE_05750; histidinol-phosphate aminotransferase: CGSHiEE_00640.

## Isoleucine biosynthesis, pyruvate => 2-oxobutanoate (module M00535, partly present)
(1) Pyruvate => (R)-2-Methylmalate. Reaction R07399. No gene is listed for this step.
(2) (R)-2-Methylmalate => 2-Methylmaleate. (R)-2-Methylmalate <=> 2-Methylmaleate + H2O (R03896, EC 4.2.1.35). Catalysed by 3-isopropylmalate/(R)-2-methylmalate dehydratase large subunit: CGSHiEE_07025; 3-isopropylmalate/(R)-2-methylmalate dehydratase small subunit: leuD (CGSHiEE_07020).
(3) 2-Methylmaleate => D-erythro-3-Methylmalate. 2-Methylmaleate + H2O <=> D-erythro-3-Methylmalate (R03898, EC 4.2.1.35). Catalysed by 3-isopropylmalate/(R)-2-methylmalate dehydratase large subunit: CGSHiEE_07025; 3-isopropylmalate/(R)-2-methylmalate dehydratase small subunit: leuD.
(4) D-erythro-3-Methylmalate => 2-Oxobutanoate. 2-Oxobutanoate + CO2 + NADH + H+ <=> D-erythro-3-Methylmalate + NAD+ (R00994, EC 1.1.1.85). Catalysed by 3-isopropylmalate dehydrogenase: CGSHiEE_07030.

## Cysteine biosynthesis, methionine => cysteine (module M00609, partly present)
(1) L-Methionine => S-Adenosyl-L-methionine. Orthophosphate + Diphosphate + S-Adenosyl-L-methionine <=> ATP + L-Methionine + H2O (R00177, EC 2.5.1.6). Catalysed by S-adenosylmethionine synthetase: CGSHiEE_06180.
(2) S-Adenosyl-L-methionine => S-Adenosyl-L-homocysteine. Reaction R10404. No gene is listed for this step.
(3) S-Adenosyl-L-homocysteine => S-Ribosyl-L-homocysteine. S-Adenosyl-L-homocysteine + H2O <=> S-Ribosyl-L-homocysteine + Adenine (R00194, EC 3.2.2.9). Catalysed by adenosylhomocysteine nucleosidase: CGSHiEE_05950.
(4) S-Ribosyl-L-homocysteine => L-Homocysteine. S-Ribosyl-L-homocysteine <=> (S)-4,5-Dihydroxypentane-2,3-dione + L-Homocysteine (R01291, EC 4.4.1.21). Catalysed by S-ribosylhomocysteine lyase: CGSHiEE_00530.
(5) L-Homocysteine => L-Cystathionine. Reaction R10305. No gene is listed for this step.
(6) L-Cystathionine => L-Cysteine. Reaction R01001. No gene is listed for this step.

## Formaldehyde assimilation, ribulose monophosphate pathway (module M00345, partly present)
(1) D-Ribulose 5-phosphate + Formaldehyde <=> D-arabino-Hex-3-ulose 6-phosphate. Reaction R05338. No gene is listed for this step.
(2) D-arabino-Hex-3-ulose 6-phosphate <=> D-Fructose 6-phosphate. Reaction R05339. No gene is listed for this step.
(3) D-Fructose 6-phosphate <=> D-Fructose 1,6-bisphosphate. ATP + D-Fructose 6-phosphate <=> ADP + D-Fructose 1,6-bisphosphate (R00756, EC 2.7.1.11). Catalysed by 6-phosphofructokinase 1: CGSHiEE_07055.
(4) D-Fructose 1,6-bisphosphate <=> D-Glyceraldehyde 3-phosphate. D-Fructose 1,6-bisphosphate <=> Glycerone phosphate + D-Glyceraldehyde 3-phosphate (R01068, EC 4.1.2.13). Catalysed by fructose-bisphosphate aldolase, class II: CGSHiEE_00370.

## Arginine biosynthesis, ornithine => arginine (module M00844, partly present)
(1) Carbamoyl phosphate + L-Ornithine => L-Citrulline. Reaction R01398. No gene is listed for this step.
(2) L-Citrulline + L-Aspartate => N-(L-Arginino)succinate. ATP + L-Citrulline + L-Aspartate <=> AMP + Diphosphate + N-(L-Arginino)succinate (R01954, EC 6.3.4.5). Catalysed by argininosuccinate synthase: CGSHiEE_03415.
(3) N-(L-Arginino)succinate => L-Arginine + Fumarate. N-(L-Arginino)succinate <=> Fumarate + L-Arginine (R01086, EC 4.3.2.1). Catalysed by argininosuccinate lyase: CGSHiEE_08005.

## Further reactions
L-Threonine => 2-Oxobutanoate. L-Threonine <=> 2-Oxobutanoate + Ammonia (R00996, EC 4.3.1.19). Catalysed by threonine dehydratase: CGSHiEE_08420.
O-Phospho-L-homoserine => L-Threonine. O-Phospho-L-homoserine + H2O <=> L-Threonine + Orthophosphate (R01466, EC 4.2.3.1). Catalysed by threonine synthase: CGSHiEE_02850.
L-Arogenate => L-Phenylalanine. L-Arogenate <=> L-Phenylalanine + H2O + CO2 (R00691, EC 4.2.1.51). Catalysed by chorismate mutase / prephenate dehydratase: CGSHiEE_06320.
D-Ribose 5-phosphate => 5-Phospho-alpha-D-ribose 1-diphosphate. ATP + D-Ribose 5-phosphate <=> AMP + 5-Phospho-alpha-D-ribose 1-diphosphate (R01049, EC 2.7.6.1). Catalysed by ribose-phosphate pyrophosphokinase: CGSHiEE_05695.
L-Aspartate 4-semialdehyde => L-2,4-Diaminobutanoate. L-Glutamate + L-Aspartate 4-semialdehyde <=> 2-Oxoglutarate + L-2,4-Diaminobutanoate (R06977, EC 2.6.1.76). Catalysed by diaminobutyrate-2-oxoglutarate transaminase: CGSHiEE_07215.
3-Methyl-2-oxobutanoic acid => alpha-Isopropylmalate. alpha-Isopropylmalate + CoA <=> Acetyl-CoA + 3-Methyl-2-oxobutanoic acid + H2O (R01213, EC 2.3.3.13). Catalysed by 2-isopropylmalate synthase: CGSHiEE_07035.
alpha-Isopropylmalate => (2R,3S)-3-Isopropylmalate. (2R,3S)-3-Isopropylmalate <=> alpha-Isopropylmalate (R10170, EC 4.2.1.33). Catalysed by 3-isopropylmalate/(R)-2-methylmalate dehydratase large subunit: CGSHiEE_07025; 3-isopropylmalate/(R)-2-methylmalate dehydratase small subunit: leuD.
(2R,3S)-3-Isopropylmalate => 4-Methyl-2-oxopentanoate. (2R,3S)-3-Isopropylmalate + NAD+ <=> 4-Methyl-2-oxopentanoate + CO2 + NADH + H+ (R10052, EC 1.1.1.85). Catalysed by 3-isopropylmalate dehydrogenase: CGSHiEE_07030.
L-Aspartate <=> Oxaloacetate. L-Aspartate + 2-Oxoglutarate <=> Oxaloacetate + L-Glutamate (R00355, EC 2.6.1.1). Catalysed by aspartate aminotransferase: CGSHiEE_05750.
L-Aspartate => L-Asparagine. ATP + L-Aspartate + Ammonia <=> AMP + Diphosphate + L-Asparagine (R00483, EC 6.3.1.1). Catalysed by aspartate--ammonia ligase: CGSHiEE_00160.
Glycine <=> L-Serine. 5,10-Methylenetetrahydrofolate + Glycine + H2O <=> Tetrahydrofolate + L-Serine (R00945, EC 2.1.2.1). Catalysed by glycine hydroxymethyltransferase: CGSHiEE_07580.
L-Serine => Pyruvate. L-Serine <=> Pyruvate + Ammonia (R00220, EC 4.3.1.17, 4.3.1.19). Catalysed by L-serine dehydratase: CGSHiEE_01620; threonine dehydratase: CGSHiEE_08420.
2-Oxoglutarate <=> L-Glutamate. L-Alanine + 2-Oxoglutarate <=> Pyruvate + L-Glutamate (R00258, EC 2.6.1.2). Catalysed by alanine-synthesizing transaminase: CGSHiEE_01630.
(S)-1-Pyrroline-5-carboxylate => L-Proline. L-Proline + NAD+ <=> (S)-1-Pyrroline-5-carboxylate + NADH + H+ (R01248, EC 1.5.1.2). Catalysed by pyrroline-5-carboxylate reductase: CGSHiEE_01515.
O-Phospho-L-serine => L-Cysteine. O-Phospho-L-serine + Hydrogen sulfide <=> L-Cysteine + Orthophosphate (R07274, EC 2.5.1.47). Catalysed by cysteine synthase: CGSHiEE_06545.
L-Histidinol => L-Histidine. L-Histidinol + 2 NAD+ + H2O <=> L-Histidine + 2 NADH + 2 H+ (R01158, EC 1.1.1.23). Catalysed by histidinol dehydrogenase: hisD.
L-Leucine <=> 4-Methyl-2-oxopentanoate. L-Leucine + 2-Oxoglutarate <=> 4-Methyl-2-oxopentanoate + L-Glutamate (R01090, EC 2.6.1.42). Catalysed by branched-chain amino acid aminotransferase: CGSHiEE_06075.

## Modules complete in this genome
Valine/isoleucine biosynthesis, pyruvate => valine / 2-oxobutanoate => isoleucine (M00019)
Serine biosynthesis, glycerate-3P => serine (M00020)
Cysteine biosynthesis, serine => cysteine (M00021)
Shikimate pathway, phosphoenolpyruvate + erythrose-4P => chorismate (M00022)
Tryptophan biosynthesis, chorismate => tryptophan (M00023)
Glycolysis, core module involving three-carbon compounds (M00002)
PRPP biosynthesis, ribose-5P => PRPP (M00005)
Pentose phosphate pathway, non-oxidative phase, fructose-6P => ribose-5P (M00007)
Proline biosynthesis, glutamate => proline (M00015)
Methionine biosynthesis, aspartate => homoserine => methionine (M00017)
Threonine biosynthesis, aspartate => homoserine => threonine (M00018)
Isoleucine biosynthesis, threonine => 2-oxobutanoate => isoleucine (M00570)
Leucine biosynthesis, 2-oxoisovalerate => 2-oxoisocaproate (M00432)
